Ubiquinone and other terpenoid-quinone biosynthesis in Homo sapiens
Subsystem of blankName (QuantitativeBiology/ai-hackathon-humangem), a genome-scale metabolic model of Homo sapiens. It holds 4 reactions and 1 gene.

1. MAR20106, EC 2.5.1.39
   4-hydroxybenzoate + all-trans-decaprenyl-diphosphate -> PPi + 3-decaprenyl-4-hydroxybenzoate  (cytosol)
   Genes: UBIAD1

2. MAR20107, EC 2.5.1.39
   4-hydroxybenzoate + all-trans-decaprenyl-diphosphate -> PPi + 3-decaprenyl-4-hydroxybenzoate  (endoplasmic reticulum)
   Genes: UBIAD1

3. MAR20108, EC 2.5.1.39
   4-hydroxybenzoate + all-trans-decaprenyl-diphosphate -> PPi + 3-decaprenyl-4-hydroxybenzoate  (Golgi apparatus)
   Genes: UBIAD1

4. MAR20109, EC 2.5.1.39
   4-hydroxybenzoate + all-trans-decaprenyl-diphosphate -> PPi + 3-decaprenyl-4-hydroxybenzoate  (nucleus)
   Genes: UBIAD1